# Biosynthesis of unsaturated fatty acids - Afipia carboxidovorans OM5 (Mississippi)
KEGG pathway oca01040
Organism: Afipia carboxidovorans OM5 (Mississippi) (Prokaryotes > Bacteria > Alphaproteobacteria > Afipia)
The steps and any description are KEGG's general ones. This genome's genes are matched to them by orthology.
Class: Metabolism > Lipid metabolism

Reactions:
- Palmitoyl-CoA => Hexadecanoic acid. Palmitoyl-CoA + H2O <=> CoA + Hexadecanoic acid (R01274, EC 3.1.2.2, 3.1.2.20, 3.1.2.-). Catalysed by acyl-CoA thioesterase I: OCAR_4578, OCAR_5527, OCAR_4932, OCAR_4660; acyl-CoA thioesterase II: OCAR_4350; acyl-CoA thioesterase: OCAR_5224.
